iEhel (maureencarey/paradigm): Membrane Lipid Metabolism
Organism: an organism or community that the file does not name
10 reactions.
The model file names no subsystems; reactions are grouped by the subsystem or pathway that their identifiers have in BiGG, VMH, KEGG or MetaCyc, so a group may be only a fragment of its pathway.

1. Acetyl-CoA acyltransferase (hexadecanoyl-CoA), (r) (ACACT8r)
   3-Oxooctadecanoyl-CoA + CoA → Acetyl-CoA + Palmitoyl-CoA (n-C16:0CoA)  (cytoplasm)

2. Acetyl-CoA C-acyltransferase (butanoyl-CoA) (r) (ACACT2r), EC 2.3.1.16, 2.3.1.9
   Acetyl-CoA + Butanoyl-CoA → 3-Oxohexanoyl-CoA + CoA  (cytoplasm)

3. Acetyl-CoA C-acyltransferase (hexanoyl-CoA) (r) (ACACT3r), EC 2.3.1.9
   Acetyl-CoA + Hexanoyl-CoA (n-C6:0CoA) → 3-Oxooctanoyl-CoA + CoA  (cytoplasm)

4. Acetyl-CoA C-acyltransferase (3-oxovaleryl-CoA) (VCACT)
   Acetyl-CoA + Propanoyl-CoA → 3-Ocopentanoyl-CoA + CoA  (cytoplasm)

5. Acetyl-CoA C-acetyltransferase (ACACT1r), EC 2.3.1.9
   2 Acetyl-CoA → Acetoacetyl-CoA + CoA  (cytoplasm)

6. 3-ketoacyl-CoA thiolase (KAT1), EC 2.3.1.9
   Acetoacetyl-CoA + CoA → 2 Acetyl-CoA  (cytoplasm)

7. Acetyl-CoA C-acyltransferase (octanoyl-CoA) (r) (ACACT4r), EC 2.3.1.16, 2.3.1.9
   Acetyl-CoA + Octanoyl-CoA (n-C8:0CoA) → 3-Oxodecanoyl-CoA + CoA  (cytoplasm)

8. Acetyl-CoA C-acyltransferase (decanoyl-CoA) (r) (ACACT5r), EC 2.3.1.9
   Acetyl-CoA + Decanoyl-CoA (n-C10:0CoA) → 3-Oxododecanoyl-CoA + CoA  (cytoplasm)

9. Acetyl-CoA C-acyltransferase (dodecanoyl-CoA) (r) (ACACT6r), EC 2.3.1.16, 2.3.1.9
   Acetyl-CoA + Dodecanoyl-CoA (n-C12:0CoA) → 3-Oxotetradecanoyl-CoA + CoA  (cytoplasm)

10. Acetyl-CoA C-acyltransferase (tetradecanoyl-CoA) (r) (ACACT7r), EC 2.3.1.16, 2.3.1.155, 2.3.1.9
   Acetyl-CoA + Tetradecanoyl-CoA (n-C14:0CoA) → 3-Oxohexadecanoyl-CoA + CoA  (cytoplasm)